Lipopolysaccharide biosynthesis in Bacillus atrophaeus 1013 1
Subsystem of AGORA2 Bacillus atrophaeus 1013 1, a genome-scale metabolic model of Bacillus atrophaeus 1013 1, version 2.01. It holds 3 reactions and 5 genes.

- ADP-L-glycero-D-manno-heptose + glucosyl-glucosyl-galactosyl-glucosyl-inner core oligosaccharide lipid A -> ADP + core oligosaccharide lipid A + proton in the cytosol. heptosyltransferase IV (LPS core synthesis) (EC 2.4.1.56), encoded by BATR131_RS00940.
- CTP + 3-Deoxy-D-manno-2-octulosonate -> CMP-3-deoxy-D-manno-octulosonate + Diphosphate in the cytosol. 3-deoxy-manno-octulosonate cytidylyltransferase (EC 2.7.7.38), encoded by WP_003328909.1 or BATR131_RS06150.
- dTDP-4-dehydro-6-deoxy-L-mannose(2-) + proton + Nicotinamide adenine dinucleotide phosphate - reduced <-> dTDP-L-rhamnose + Nicotinamide adenine dinucleotide phosphate in the cytosol. dTDP-4-dehydrorhamnose reductase, reversible (EC 1.1.1.133), encoded by (BATR131_RS12640 or BATR131_RS12645) or (BATR131_RS12640 or BATR131_RS12645).